De Novo Triacylglycerol Biosynthesis TG(16:1(9Z)/20:2(11Z,14Z)/24:0) (SMP0074440, PW075456)

Organism: Bos taurus
Category: Metabolic

Reactions
1. NADH + Dihydroxyacetone phosphate + Hydrogen Ion => NAD + Glycerol 3-phosphate; catalysed by Glycerol-3-phosphate dehydrogenase [NAD(+)], cytoplasmic (GPD1)
2. Palmitoleyl-CoA + Glycerol 3-phosphate => Coenzyme A + LPA(16:1(9Z)/0:0); catalysed by Dihydroxyacetone phosphate acyltransferase (GNPAT)
3. Transport: LPA(16:1(9Z)/0:0) [Mitochondrial Outer Membrane] => LPA(16:1(9Z)/0:0) [Endoplasmic Reticulum Membrane]
4. LPA(16:1(9Z)/0:0) + Eicosadienoyl-CoA => Coenzyme A + PA(16:1(9Z)/20:2(11Z,14Z)); catalysed by 1-acyl-sn-glycerol-3-phosphate acyltransferase alpha (AGPAT1)
5. Water + PA(16:1(9Z)/20:2(11Z,14Z)) => DG(16:1(9Z)/20:2(11Z,14Z)/0:0) + Phosphate; catalysed by Lipin 1 (LPIN1)
6. DG(16:1(9Z)/20:2(11Z,14Z)/0:0) + Tetracosanoyl-CoA => Coenzyme A + TG(16:1(9Z)/20:2(11Z,14Z)/24:0); catalysed by Diacylglycerol O-acyltransferase 1 (DGAT1)

Linked pathways
Glycolysis via Dihydroxyacetone phosphate

Proteins
Glycerol-3-phosphate dehydrogenase [NAD(+)], cytoplasmic (GPD1, Q5EA88); Dihydroxyacetone phosphate acyltransferase (GNPAT, A4IF87); Lipin 1 (LPIN1, E1BPE8); Diacylglycerol O-acyltransferase 1 (DGAT1, Q8MK44); 1-acyl-sn-glycerol-3-phosphate acyltransferase alpha (AGPAT1, Q95JH2)

Metabolites
Coenzyme A; DG(16:1(9Z)/20:2(11Z,14Z)/0:0); Dihydroxyacetone phosphate; Eicosadienoyl-CoA; Glycerol 3-phosphate; Hydrogen Ion; LPA(16:1(9Z)/0:0); NAD; NADH; PA(16:1(9Z)/20:2(11Z,14Z)); Palmitoleyl-CoA; Phosphate; TG(16:1(9Z)/20:2(11Z,14Z)/24:0); Tetracosanoyl-CoA; Water

Summary
A triglyceride (TG, triacylglycerol, TAG, or triacylglyceride) is an ester derived from glycerol and three fatty acids. Triglycerides are the main constituents of body fat in humans and other animals, as well as vegetable fat. They are also present in the blood to enable the bidirectional transference of adipose fat and blood glucose from the liver, and are a major component of human skin oils (Wikipedia). De novo biosynthesis of triglycerides is also known as the phosphatidic acid pathway, and it is mainly associated with the liver and adipose tissue. All membrane-localized enzymes are coloured dark green in the image. First, dihydroxyacetone phosphate (or glycerone phosphate) from glycolysis is used by the cytosolic enzyme glycerol-3-phosphate dehydrogenase [NAD(+)] to synthesize sn-glycerol 3-phosphate. Second, the mitochondrial outer membrane enzyme glycerol-3-phosphate acyltransferase esterifies an acyl-group to the sn-1 position of sn-glycerol 3-phosphate to form 1-acyl-sn-glycerol 3-phosphate (lysophosphatidic acid or LPA). The next three steps are localized to the endoplasmic reticulum membrane. The enzyme 1-acyl-sn-glycerol-3-phosphate acyltransferase converts LPA into phosphatidic acid (1,2-diacyl-sn-glycerol 3-phosphate) by esterifying an acyl-group to the sn-2 position of the glycerol backbone. Next, magnesium-dependent phosphatidate phosphatase catalyzes the conversion of phosphatidic acid into diacylglycerol. Last, the enzyme diacylglycerol O-acyltransferase synthesizes triacylglycerol from diacylglycerol and a fatty acyl-CoA.